Nitrogen metabolism in Helicobacter cinaedi CCUG 18818 = ATCC BAA-847
Subsystem of 1206745.3 (emmamglass/PATHGENN), a genome-scale metabolic model of Helicobacter cinaedi CCUG 18818 = ATCC BAA-847. It holds 6 reactions and 14 genes.
The model file names no subsystems; reactions are grouped by the subsystem or pathway that their identifiers have in BiGG, VMH, KEGG or MetaCyc, so a group may be only a fragment of its pathway.
Gene identifiers with a prefix, such as hcb:HCBAA847_0816, appear to be sequence matches in KEGG and can belong to other species.

1. ATP:carbamate phosphotransferase (rxn01016_c), EC 2.7.2.2
   Carbamate + ATP <-> ADP + Carbamoylphosphate  (cytosol)
   Genes: hcb:HCBAA847_0816 or haxi:HAALTHF_04080n or hcb:HCBAA847_0892 or hcp:HCN_1768 or hcp:HCN_1082 or cll:CONCH_0305 or fgg:FSB75_02895

2. ammonia:ferricytochrome-c oxidoreductase (rxn03978_c), EC 1.7.2.2
   6 Cytochrome c3+ + 2 H2O + NH3 <-> Nitrite + 6 Cytochrome c2+ + 7 H+  (cytosol)
   Genes: hcb:HCBAA847_0636 or hcb:HCBAA847_0635

3. ethylnitronate:oxygen 2-oxidoreductase (nitrite-forming) (rxn14250_c), EC 1.13.12.16
   Ethylnitronate + O2 + H+ + FMNH2 <-> H2O + FMN + Acetaldehyde + Nitrite  (cytosol)
   Genes: hcp:HCN_0350

4. ammonium-hydroxide:NADP+ oxidoreductase (rxn14028_c), EC 1.7.1.4
   3 NADH + 4 H+ + Nitrite -> NH4OH + H2O + 3 NAD  (cytosol)
   Genes: cah:CAETHG_3003

5. reduced ferredoxin:dinitrogen oxidoreductase (ATP-hydrolysing) (rxn06874_c), EC 1.18.6.1
   N2 + 16 H2O + 16 ATP + 8 Reducedferredoxin <-> H2 + 16 ADP + 16 Phosphate + 2 NH3 + 6 H+ + 8 Oxidizedferredoxin  (cytosol)
   Genes: fpla:A4U99_06700 or geo:Geob_2455 or rhm:B5V46_06785

6. Nitrite Reductase (Nad(P)H) (rxn00569_c), EC 1.7.1.4
   2 H2O + 3 NADP + NH3 -> 3 NADPH + 4 H+ + Nitrite  (cytosol)

Genes: hcb:HCBAA847_0816, haxi:HAALTHF_04080n, hcb:HCBAA847_0892, hcp:HCN_1768, hcp:HCN_1082, cll:CONCH_0305, fgg:FSB75_02895, hcb:HCBAA847_0636, hcb:HCBAA847_0635, fpla:A4U99_06700, geo:Geob_2455, rhm:B5V46_06785, hcp:HCN_0350, cah:CAETHG_3003